Fructose and mannose metabolism in Salmonella enterica subsp enterica serovar Weltevreden str 2007 60 3289 1
Subsystem of AGORA2 Salmonella enterica subsp enterica serovar Weltevreden str 2007 60 3289 1, a genome-scale metabolic model of Salmonella enterica subsp enterica serovar Weltevreden str 2007 60 3289 1, version 2.01. It holds 19 reactions and 20 genes.

1. D-Fructose 1-Phosphate D-Glyceraldehyde-3-Phosphate-Lyase, EC 4.1.2.13
   D-Fructose 1-phosphate ⇌ Dihydroxyacetone phosphate + D-Glyceraldehyde  (cytosol)
   Genes: Salmonella_enterica_subsp_enterica_serovar_Weltevreden_str_2007_60_3289_1__.RAST.CDS.1967

2. L-fuculose 1-phosphate aldolase, EC 4.1.2.17
   L-Fuculose 1-phosphate ⇌ Dihydroxyacetone phosphate + (S)-lactaldehyde  (cytosol)
   Genes: Salmonella_enterica_subsp_enterica_serovar_Weltevreden_str_2007_60_3289_1__.RAST.CDS.1859

3. Rhamnulose-1-phosphate aldolase, EC 4.1.2.19
   L-Rhamnulose 1-phosphate ⇌ Dihydroxyacetone phosphate + (S)-lactaldehyde  (cytosol)
   Genes: Salmonella_enterica_subsp_enterica_serovar_Weltevreden_str_2007_60_3289_1__.RAST.CDS.724

4. L-fucose isomerase, EC 5.3.1.25
   L-fucose ⇌ L-fuculose  (cytosol)
   Genes: Salmonella_enterica_subsp_enterica_serovar_Weltevreden_str_2007_60_3289_1__.RAST.CDS.1863

5. L-fuculokinase, EC 2.7.1.51
   ATP + L-fuculose → ADP + L-Fuculose 1-phosphate + H+  (cytosol)
   Genes: Salmonella_enterica_subsp_enterica_serovar_Weltevreden_str_2007_60_3289_1__.RAST.CDS.1864

6. Hexokinase (D-Mannose:ATP), EC 2.7.1.1, 2.7.1.7
   ATP + D-Mannose → ADP + H+ + D-Mannose 6-phosphate  (cytosol)

7. Mannose-6-Phosphate Isomerase, EC 5.3.1.8
   D-Mannose 6-phosphate ⇌ D-Fructose 6-phosphate  (cytosol)
   Genes: Salmonella_enterica_subsp_enterica_serovar_Weltevreden_str_2007_60_3289_1__.RAST.CDS.3112 or Salmonella_enterica_subsp_enterica_serovar_Weltevreden_str_2007_60_3289_1__.RAST.CDS.2621 or Salmonella_enterica_subsp_enterica_serovar_Weltevreden_str_2007_60_3289_1__.RAST.CDS.754 or Salmonella_enterica_subsp_enterica_serovar_Weltevreden_str_2007_60_3289_1__.RAST.CDS.2637

8. mannitol-1-phosphate 5-dehydrogenase, EC 1.1.1.17
   D-Mannitol 1-phosphate + NAD+ ⇌ D-Fructose 6-phosphate + H+ + NADH  (cytosol)
   Genes: Salmonella_enterica_subsp_enterica_serovar_Weltevreden_str_2007_60_3289_1__.RAST.CDS.1187

9. sorbitol-6-phosphate dehydrogenase, EC 1.1.1.140
   NAD+ + D-Sorbitol 6-phosphate ⇌ D-Fructose 6-phosphate + H+ + NADH  (cytosol)
   Genes: Salmonella_enterica_subsp_enterica_serovar_Weltevreden_str_2007_60_3289_1__.RAST.CDS.1693

10. Phosphomannomutase, EC 5.4.2.8
   D-Mannose 1-phosphate ⇌ D-Mannose 6-phosphate  (cytosol)
   Genes: Salmonella_enterica_subsp_enterica_serovar_Weltevreden_str_2007_60_3289_1__.RAST.CDS.2636 or Salmonella_enterica_subsp_enterica_serovar_Weltevreden_str_2007_60_3289_1__.RAST.CDS.2620

11. Mannose-1-Phosphate Guanylyltransferase (GDP), EC 2.7.7.22
   GDP + H+ + D-Mannose 1-phosphate → GDP-alpha-D-mannose(2-) + phosphate  (cytosol)
   Genes: Salmonella_enterica_subsp_enterica_serovar_Weltevreden_str_2007_60_3289_1__.RAST.CDS.2621 or Salmonella_enterica_subsp_enterica_serovar_Weltevreden_str_2007_60_3289_1__.RAST.CDS.2637

12. GDP-D-Mannose Dehydratase, EC 4.2.1.47
   GDP-alpha-D-mannose(2-) → GDP-4-dehydro-6-deoxy-alpha-D-mannose(2-) + H2O  (cytosol)
   Genes: Salmonella_enterica_subsp_enterica_serovar_Weltevreden_str_2007_60_3289_1__.RAST.CDS.2641

13. GDP-L-Fucose Synthase, EC 1.1.1.271
   GDP-4-dehydro-6-deoxy-alpha-D-mannose(2-) + H+ + NADPH → GDP-L-fucose(2-) + NADP+  (cytosol)
   Genes: Salmonella_enterica_subsp_enterica_serovar_Weltevreden_str_2007_60_3289_1__.RAST.CDS.2640

14. Alpha-galactosidase (EC 3.2.1.22)
   H2O + mannotriose (beta-1,4) ⇌ D-Galactose + Melibiose  (cytosol)
   Genes: Salmonella_enterica_subsp_enterica_serovar_Weltevreden_str_2007_60_3289_1__.RAST.CDS.353

15. L-rhamnose isomerase, EC 5.3.1.14
   L-Rhamnose ⇌ L-Rhamnulose  (cytosol)
   Genes: Salmonella_enterica_subsp_enterica_serovar_Weltevreden_str_2007_60_3289_1__.RAST.CDS.725

16. rhamnulokinase, EC 2.7.1.5
   ATP + L-Rhamnulose → ADP + H+ + L-Rhamnulose 1-phosphate  (cytosol)
   Genes: Salmonella_enterica_subsp_enterica_serovar_Weltevreden_str_2007_60_3289_1__.RAST.CDS.726

17. D-Sorbitol Dehydrogenase (D-Fructose Producing), EC 1.1.1.14, 1.1.1.15
   NAD+ + D-glucitol → D-Fructose + H+ + NADH  (cytosol)

18. Hexokinase (D-Fructose:ATP), EC 2.7.1.1, 2.7.1.4
   ATP + D-Fructose → ADP + D-Fructose 6-phosphate + H+  (cytosol)
   Genes: Salmonella_enterica_subsp_enterica_serovar_Weltevreden_str_2007_60_3289_1__.RAST.CDS.749

19. xylose isomerase, EC 5.3.1.5
   D-glucose ⇌ D-Fructose  (cytosol)
   Genes: Salmonella_enterica_subsp_enterica_serovar_Weltevreden_str_2007_60_3289_1__.RAST.CDS.1156

Genes: Salmonella_enterica_subsp_enterica_serovar_Weltevreden_str_2007_60_3289_1__.RAST.CDS.1967, Salmonella_enterica_subsp_enterica_serovar_Weltevreden_str_2007_60_3289_1__.RAST.CDS.1863, Salmonella_enterica_subsp_enterica_serovar_Weltevreden_str_2007_60_3289_1__.RAST.CDS.1864, Salmonella_enterica_subsp_enterica_serovar_Weltevreden_str_2007_60_3289_1__.RAST.CDS.1859, Salmonella_enterica_subsp_enterica_serovar_Weltevreden_str_2007_60_3289_1__.RAST.CDS.2640, Salmonella_enterica_subsp_enterica_serovar_Weltevreden_str_2007_60_3289_1__.RAST.CDS.2641, Salmonella_enterica_subsp_enterica_serovar_Weltevreden_str_2007_60_3289_1__.RAST.CDS.749, Salmonella_enterica_subsp_enterica_serovar_Weltevreden_str_2007_60_3289_1__.RAST.CDS.1187, Salmonella_enterica_subsp_enterica_serovar_Weltevreden_str_2007_60_3289_1__.RAST.CDS.2621, Salmonella_enterica_subsp_enterica_serovar_Weltevreden_str_2007_60_3289_1__.RAST.CDS.2637, Salmonella_enterica_subsp_enterica_serovar_Weltevreden_str_2007_60_3289_1__.RAST.CDS.3112, Salmonella_enterica_subsp_enterica_serovar_Weltevreden_str_2007_60_3289_1__.RAST.CDS.754, Salmonella_enterica_subsp_enterica_serovar_Weltevreden_str_2007_60_3289_1__.RAST.CDS.353, Salmonella_enterica_subsp_enterica_serovar_Weltevreden_str_2007_60_3289_1__.RAST.CDS.2636, Salmonella_enterica_subsp_enterica_serovar_Weltevreden_str_2007_60_3289_1__.RAST.CDS.2620, Salmonella_enterica_subsp_enterica_serovar_Weltevreden_str_2007_60_3289_1__.RAST.CDS.725, Salmonella_enterica_subsp_enterica_serovar_Weltevreden_str_2007_60_3289_1__.RAST.CDS.726, Salmonella_enterica_subsp_enterica_serovar_Weltevreden_str_2007_60_3289_1__.RAST.CDS.724, Salmonella_enterica_subsp_enterica_serovar_Weltevreden_str_2007_60_3289_1__.RAST.CDS.1693, Salmonella_enterica_subsp_enterica_serovar_Weltevreden_str_2007_60_3289_1__.RAST.CDS.1156